ModelinRefCondition_34hpp_c (bgoli/cbmpy-dev): Transport
Organism: an organism or community that the file does not name
35 reactions.
The model file names no subsystems; reactions are grouped by the subsystem or pathway that their identifiers have in BiGG, VMH, KEGG or MetaCyc, so a group may be only a fragment of its pathway.

1. ETOHtpp
   Ethanol [periplasm] <=> Ethanol [cytosol]

2. D-fructose transport in via proton symport (periplasm) (FRUt3)
   H+ [periplasm] + D-Fructose [periplasm] => H+ [cytosol] + D-Fructose [cytosol]

3. sucrose ABC transporter (periplasm) (SUCRabcpp_syn)
   ATP [cytosol] + H2O [cytosol] + Sucrose [periplasm] => ADP [cytosol] + H+ [cytosol] + Phosphate [cytosol] + Sucrose [cytosol]

4. pyruvate transport via diffusion (periplasm to cytosol) (PYRtpp)
   H+ [periplasm] + Pyruvate [periplasm] <=> H+ [cytosol] + Pyruvate [cytosol]

5. spermidine transport in via proton symport (SPMDt2pp)
   H+ [periplasm] + Spermidine [periplasm] => H+ [cytosol] + Spermidine [cytosol]

6. alpha-ketoglutarate transport via diffusion (periplasm to cytosol) (AKGtpp)
   H+ [periplasm] + 2-Oxoglutarate [periplasm] <=> H+ [cytosol] + 2-Oxoglutarate [cytosol]

7. Cobalt (Co+2) ABC transporter (periplasm) (COBALT2abcpp_syn)
   ATP [cytosol] + H2O [cytosol] + Co2+ [periplasm] => ADP [cytosol] + H+ [cytosol] + Phosphate [cytosol] + Co2+ [cytosol]

8. ARGDH
   H2O [cytosol] + L-Arginine [cytosol] + FAD [cytosol] => Ammonium [cytosol] + 5-Guanidino-2-oxopentanoate [cytosol] + FADH2 [extracellular space]

9. Photon transport ext (PHOtex)
   Photon [extracellular space] <=> Photon [periplasm]

10. Photon transport pp (PHOtpp)
   Photon [periplasm] <=> Photon [cytosol]

11. Copper (Cu+2) ABC transporter (periplasm) (CU2abcpp_syn)
   ATP [cytosol] + H2O [cytosol] + Cu2+ [periplasm] => ADP [cytosol] + H+ [cytosol] + Phosphate [cytosol] + Cu2+ [cytosol]

12. Copper (Cu+2) ABC transporter (periplasm) (CU2abcu_syn), EC 3.6.3, 3.6.3.4
   ATP [cytosol] + H2O [cytosol] + Cu2+ [cytosol] => ADP [cytosol] + H+ [cytosol] + Phosphate [cytosol] + Cu2+ [thylakoid lumen]

13. Active co2 transporter facilitator (tilacoide) (NDH1_3u)
   3 H+ [cytosol] + H2O [cytosol] + NADPH [cytosol] + Plastoquinone [thylakoid lumen] + CO2 [periplasm] => NADP+ [cytosol] + Bicarbonate [cytosol] + 3 H+ [thylakoid lumen] + Plastoquinol [thylakoid lumen]

14. succinate transport via diffusion (periplasm to cytosol) (SUCCtpp)
   H+ [periplasm] + Succinate [periplasm] <=> H+ [cytosol] + Succinate [cytosol]

15. SUCD2pp
   Plastoquinone [periplasm] + FADH2 [extracellular space] => Plastoquinol [periplasm] + FAD [cytosol]

16. glycine transport via ABC system (GLYabcpp)
   ATP [cytosol] + H2O [cytosol] + Glycine [periplasm] => ADP [cytosol] + H+ [cytosol] + Phosphate [cytosol] + Glycine [cytosol]

17. Glucosylglycerol transport via diffusion (extracellular to periplasm) (GLCGLYCtex)
   2-(beta-D-Glucosyl)-sn-glycerol [extracellular space] <=> 2-(beta-D-Glucosyl)-sn-glycerol [periplasm]

18. Glucosylglycerol ABC transporter (periplasm) (GLCGLYCabcpp_syn)
   ATP [cytosol] + H2O [cytosol] + 2-(beta-D-Glucosyl)-sn-glycerol [periplasm] => ADP [cytosol] + H+ [cytosol] + Phosphate [cytosol] + 2-(beta-D-Glucosyl)-sn-glycerol [cytosol]

19. pyruvate transport via diffusion (periplasm to cytosol) (CITtpp)
   H+ [periplasm] + Citrate [periplasm] <=> H+ [cytosol] + Citrate [cytosol]

20. SUCD2u
   Plastoquinone [thylakoid lumen] + FADH2 [extracellular space] => Plastoquinol [thylakoid lumen] + FAD [cytosol]

21. Ni (Ni+2) transport via diffusion (extracellular to periplasm) (Ni2tex)
   nickel [extracellular space] <=> nickel [periplasm]

22. Nickle (Ni+2) ABC transporter (periplasm) (NI2abcpp_syn)
   ATP [cytosol] + H2O [cytosol] + nickel [periplasm] => ADP [cytosol] + H+ [cytosol] + Phosphate [cytosol] + nickel [cytosol]

23. L-serine transport via ABC system (periplasm) (SERabcpp)
   ATP [cytosol] + H2O [cytosol] + L-Serine [periplasm] => ADP [cytosol] + H+ [cytosol] + Phosphate [cytosol] + L-Serine [cytosol]

24. NDH2_pp
   H+ [cytosol] + NADH [cytosol] + Plastoquinone [periplasm] => NAD+ [cytosol] + Plastoquinol [periplasm]

25. Malate transport via diffusion (periplasm to cytosol) (MALtpp)
   H+ [periplasm] + L-Malate [periplasm] <=> H+ [cytosol] + L-Malate [cytosol]

26. Potasium transport via diffusion (extracellular to periplasm) (Kex)
   potassium [extracellular space] <=> potassium [periplasm]

27. Potasium ireversible transport (periplasm) (Ktpp)
   H+ [periplasm] + potassium [periplasm] => H+ [cytosol] + potassium [cytosol]

28. TRAP system glutamate simport (periplasm) (GLUttrappp)
   H+ [periplasm] + L-Glutamate [periplasm] => H+ [cytosol] + L-Glutamate [cytosol]

29. fumarate transport via diffusion (periplasm to cytosol) (FUMtpp)
   H+ [periplasm] + Fumarate [periplasm] <=> H+ [cytosol] + Fumarate [cytosol]

30. Active co2 transporter facilitator (periplasm) (NDH1_4pp)
   3 H+ [cytosol] + H2O [cytosol] + NADPH [cytosol] + Plastoquinone [periplasm] + CO2 [periplasm] => NADP+ [cytosol] + Bicarbonate [cytosol] + 3 H+ [periplasm] + Plastoquinol [periplasm]

31. O2 transport (diffusion), pp (O2tc)
   O2 [periplasm] <=> O2 [cytosol]

32. BiomassPept
   Peptidoglycan subunit of Synechocystis sp. PCC8603 [periplasm] + 0.83 ATP [cytosol] + 0.83 H2O [cytosol] => 0.83 ADP [cytosol] + 0.83 Phosphate [cytosol] + 0.83 H+ [cytosol] + Biomass Peptidoglycan [periplasm]

33. 23DBtex
   butane-2,3-diol [extracellular space] <=> butane-2,3-diol [periplasm]

34. 23DBtpp
   butane-2,3-diol [periplasm] <=> butane-2,3-diol [cytosol]

35. iron (III) transport via ABC system (FE3abc), EC 3.6.3.30
   ATP [cytosol] + H2O [cytosol] + Fe3+ [periplasm] => ADP [cytosol] + H+ [cytosol] + Phosphate [cytosol] + Fe3+ [cytosol]